Propanoate metabolism in Bacillus cereus BAG1X1 1
Subsystem of AGORA2 Bacillus cereus BAG1X1 1, a genome-scale metabolic model of Bacillus cereus BAG1X1 1, version 2.01. It holds 16 reactions and 44 genes.

1. 2-Hydroxybutyrate:NAD+ Oxidoreductase (2HBO), EC 1.1.1.27
   2-Hydroxybutyrate + NAD+ ⇌ 2-Oxobutanoate + H+ + NADH  (cytosol)
   Genes: WP_000715340.1 or WP_001038829.1 or ICC_RS27410 or WP_000715327.1 or ICC_RS03295 or WP_016079827.1 or ICC_RS02755 or ICC_RS18160
   Rhea 36374; KEGG R01000; MetaNetX MNXR94796

2. 2-Oxobutanoate formate lyase (OBTFL), EC 2.3.1.54
   2-Oxobutanoate + CoA → Formate + Propanoyl-CoA  (cytosol)
   Genes: ICC_RS28650
   MetaNetX MNXR3938

3. 2-Methylcitrate Synthase (MCITS), EC 2.3.3.5
   H2O + Oxaloacetate + Propanoyl-CoA → 2-methylcitrate(3-) + CoA + H+  (cytosol)
   Genes: ICC_RS16040 or ICC_RS21795
   Rhea 23783; KEGG R00931; MetaNetX MNXR101417

4. 2-methylcitrate dehydratase (MCITD), EC 4.2.1.79
   2-methylcitrate(3-) → (Z)-but-2-ene-1,2,3-tricarboxylate + H2O  (cytosol)
   Genes: ICC_RS16035 or WP_000598139.1
   MetaNetX MNXR33677

5. 2-Methylisocitrate Dehydratase (MICITDr), EC 4.2.1.99
   (Z)-but-2-ene-1,2,3-tricarboxylate + H2O ⇌ (2S,3R)-3-hydroxybutane-1,2,3-tricarboxylate  (cytosol)
   Genes: ICC_RS09690
   MetaNetX MNXR3548

6. methylisocitrate lyase (MCITL2), EC 4.1.3.30
   (2S,3R)-3-hydroxybutane-1,2,3-tricarboxylate ⇌ Pyruvate + Succinate  (cytosol)
   Genes: WP_016081728.1 or ICC_RS16030
   MetaNetX MNXR3442

7. Malonyl CoA pyruvate carboxytransferase (MALCOAPYRCT)
   Malonyl-CoA + Pyruvate ⇌ Acetyl-CoA + Oxaloacetate  (cytosol)
   Genes: ICC_RS08245 or WP_000018849.1
   MetaNetX MNXR14578

8. S 2 Methyl 3 oxopropanoyl CoA pyruvate carboxyltransferase (PYRCT)
   (S)-methylmalonyl-CoA(5-) + Pyruvate ⇌ Oxaloacetate + Propanoyl-CoA  (cytosol)
   Genes: ICC_RS08245 or WP_000018849.1
   MetaNetX MNXR84576

9. Propanoyl-CoA:acetyl-CoA C-acyltransferase (PPCOACAT)
   choloyl-CoA(4-) + Propanoyl-CoA ⇌ 3alpha,7alpha,12alpha-trihydroxy-24-oxo-5beta-cholestan-26-oyl-CoA(4-) + CoA  (cytosol)
   Genes: WP_016082012.1

10. Phosphate acetyltransferase (PTA2), EC 2.3.1.8
   phosphate + Propanoyl-CoA → CoA + Propanoyl phosphate  (cytosol)
   Genes: ICC_RS00940 or WP_000067215.1
   MetaNetX MNXR4501

11. Propionate kinase (PPAKr), EC 2.7.2.1
   ADP + Propanoyl phosphate ⇌ ATP + Propionate  (cytosol)
   Genes: ICC_RS04550 or WP_016080076.1
   MetaNetX MNXR4375

12. Acetate Coenzyme A Ligase (ADP-Forming) (ACCOAL), EC 6.2.1.13
   ATP + CoA + Propionate → ADP + phosphate + Propanoyl-CoA  (cytosol)
   Genes: ICC_RS04415 and unknown gene
   MetaNetX MNXR95221

13. Acetoacetyl Coenzyme A:Acetate Coa-Transferase (AACOAT), EC 6.2.1.16
   Acetoacetate + ATP + CoA → Acetoacetyl-CoA + AMP + Diphosphate  (cytosol)
   Genes: (WP_016080143.1 or ICC_RS10780 or ICC_RS22910 or ICC_RS09630 or ICC_RS22050 or WP_016082562.1 or ICC_RS05100 or ICC_RS26235 or ICC_RS24215 or ICC_RS24885 or WP_016080833.1 or ICC_RS26230) and ICC_RS15100
   Rhea 16120; KEGG R01357; MetaNetX MNXR95136

14. ATP:branched-chain-fatty-acid 1-phosphotransferase (BFAPT)
   ATP + H+ + Isobutyrate, 2-Methylpropanoate ⇌ 2-Methylpropanoyl phosphate + ADP  (cytosol)
   Genes: WP_016082103.1 or WP_000692456.1

15. 2-Hydroxybutane-1,2,4-tricarboxylate hydro-lyase (MCITD2)
   Homocitrate ⇌ H2O + cis-Homoaconitate (iAF692)  (cytosol)
   Genes: WP_016081986.1
   MetaNetX MNXR3441

16. 3-Oxopropanoate:NADP+ oxidoreductase (decarboxylating, CoA-acetylating) (MMSAD5)
   CoA + 3-oxopropanoate + NADP+ ⇌ H+ + Malonyl-CoA + NADPH  (cytosol)
   Genes: ICC_RS08750 or ICC_RS15675 or WP_016081670.1 or WP_016080543.1
   MetaNetX MNXR8994

Genes: WP_000715340.1, WP_001038829.1, ICC_RS27410, WP_000715327.1, ICC_RS03295, WP_016079827.1, ICC_RS02755, ICC_RS18160, WP_016080143.1, ICC_RS10780, ICC_RS22910, ICC_RS09630, ICC_RS22050, WP_016082562.1, ICC_RS05100, ICC_RS26235, ICC_RS24215, ICC_RS24885, WP_016080833.1, ICC_RS26230, ICC_RS15100, ICC_RS04415, WP_016082103.1, WP_000692456.1, ICC_RS08245, WP_000018849.1, ICC_RS16035, WP_000598139.1, WP_016081986.1, WP_016081728.1, ICC_RS16030, ICC_RS16040, ICC_RS21795, ICC_RS09690, ICC_RS08750, ICC_RS15675, WP_016081670.1, WP_016080543.1, ICC_RS28650, ICC_RS04550, WP_016080076.1, WP_016082012.1, ICC_RS00940, WP_000067215.1